Murein Recycling in an organism or community that the file does not name
Subsystem of bin66.mdl (vicru93/Community-scale-metabolic-modelling-in-AD), a genome-scale metabolic model of an organism or community that the file does not name. It holds 5 reactions and 6 genes.
The model file names no subsystems; reactions are grouped by the subsystem or pathway that their identifiers have in BiGG, VMH, KEGG or MetaCyc, so a group may be only a fragment of its pathway.

1. N-Acetyl-D-glucosamine(anhydrous)N-Acetylmuramyl-tripeptide amidase
   H2O + N-Acetyl-D-glucosamine(anhydrous)N-Acetylmuramyl-tripeptide <=> L-alanine-D-glutamate-meso-2,6-diaminoheptanedioate + N-Acetyl-D-glucosamine(anhydrous)N-Acetylmuramic acid  (cytosol)
   Genes: bin66.fa_assembly.RAST.CDS.631_mRNA and bin66.fa_assembly.RAST.CDS.631

2. anhydrous-N-Acetylmuramyl-tripeptide amidase
   H2O + 1,6-anhydrous-N-Acetylmuramyl-tripeptide <=> L-alanine-D-glutamate-meso-2,6-diaminoheptanedioate + 1,6-anhydrous-N-Acetylmuramate  (cytosol)
   Genes: bin66.fa_assembly.RAST.CDS.631_mRNA and bin66.fa_assembly.RAST.CDS.631

3. anhydrous-N-Acetylmuramyl-tetrapeptide amidase
   H2O + 1,6-anhydrous-N-Acetylmuramyl-tetrapeptide <=> L-alanine-D-glutamate-meso-2,6-diaminoheptanedioate-D-alanine + 1,6-anhydrous-N-Acetylmuramate  (cytosol)
   Genes: bin66.fa_assembly.RAST.CDS.631_mRNA and bin66.fa_assembly.RAST.CDS.631

4. UDP-N-acetylmuramate:L-alanyl-gamma-D-glutamyl-meso-diaminopimelate-D-alanine ligase
   ATP + UDP-MurNAc + L-alanine-D-glutamate-meso-2,6-diaminoheptanedioate-D-alanine => ADP + Phosphate + H+ + UDP-N-acetylmuramoyl-L-alanyl-D-gamma-glutamyl-meso-2,6-diaminopimelate-D-alanine  (cytosol)
   Genes: bin66.fa_assembly.RAST.CDS.1044_mRNA and bin66.fa_assembly.RAST.CDS.142_mRNA and bin66.fa_assembly.RAST.CDS.142 and bin66.fa_assembly.RAST.CDS.1044

5. N-Acetyl-D-glucosamine(anhydrous)N-Acetylmuramyl-tetrapeptide amidase
   H2O + N-Acetyl-D-glucosamine(anhydrous)N-Acetylmuramyl-tetrapeptide <=> L-alanine-D-glutamate-meso-2,6-diaminoheptanedioate-D-alanine + N-Acetyl-D-glucosamine(anhydrous)N-Acetylmuramic acid  (cytosol)
   Genes: bin66.fa_assembly.RAST.CDS.631_mRNA and bin66.fa_assembly.RAST.CDS.631

Genes: bin66.fa_assembly.RAST.CDS.1044_mRNA, bin66.fa_assembly.RAST.CDS.142_mRNA, bin66.fa_assembly.RAST.CDS.142, bin66.fa_assembly.RAST.CDS.1044, bin66.fa_assembly.RAST.CDS.631_mRNA, bin66.fa_assembly.RAST.CDS.631